ecModel (SysBioChalmers/EnzymeConstrained_humanModels): Fatty acid biosynthesis (unsaturated)
Organism: Homo sapiens
104 reactions and 11 genes.

1. (arm)
   H+ + malonyl-CoA + oleoyl-CoA → pmet_HMR_2305  (cytosol)
   Genes: ELOVL5 or ELOVL1 or ELOVL7 or ELOVL6 or ELOVL2

2. (No1)
   0.00010288 prot_Q9NYP7 [extracellular] + pmet_HMR_2305 [cytosol] → 3-oxo-11-cis-eicosenoyl-CoA [cytosol] + CO2 [cytosol] + CoA [cytosol]
   Genes: ELOVL5

3. (No1)
   3-oxo-11-cis-eicosenoyl-CoA [cytosol] + H+ [cytosol] + NADPH [cytosol] + 4.7893e-05 prot_Q53GQ0 [extracellular] → 3(S)-hydroxy-11-cis-eicosenoyl-CoA [cytosol] + NADP+ [cytosol]
   Genes: HSD17B12

4. (arm)
   3(S)-hydroxy-11-cis-eicosenoyl-CoA → pmet_HMR_2309  (cytosol)
   Genes: HACD3 or HIGD2A or HACD1 or HACD2

5. (No1)
   pmet_HMR_2309 [cytosol] + 6.6138e-11 prot_Q9P035 [extracellular] → H2O [cytosol] + trans,cis-2,11-eicosadienoyl-CoA [cytosol]
   Genes: HACD3

6. (No1)
   H+ [cytosol] + NADPH [cytosol] + trans,cis-2,11-eicosadienoyl-CoA [cytosol] + 0.0016244 prot_Q9NZ01 [extracellular] → (11Z)-eicosenoyl-CoA [cytosol] + NADP+ [cytosol]
   Genes: TECR

7. (arm)
   (11Z)-eicosenoyl-CoA + H+ + malonyl-CoA → pmet_HMR_2315  (cytosol)
   Genes: ELOVL5 or ELOVL1 or ELOVL7 or ELOVL6 or ELOVL2

8. (No1)
   0.00010288 prot_Q9NYP7 [extracellular] + pmet_HMR_2315 [cytosol] → 3-oxo-13cis-docosenoyl-CoA [cytosol] + CO2 [cytosol] + CoA [cytosol]
   Genes: ELOVL5

9. (No1)
   3-oxo-13cis-docosenoyl-CoA [cytosol] + H+ [cytosol] + NADPH [cytosol] + 4.7893e-05 prot_Q53GQ0 [extracellular] → 3(S)-hydroxy-13-cis-docosenoyl-CoA [cytosol] + NADP+ [cytosol]
   Genes: HSD17B12

10. (arm)
   3(S)-hydroxy-13-cis-docosenoyl-CoA → pmet_HMR_2319  (cytosol)
   Genes: HACD3 or HIGD2A or HACD1 or HACD2

11. (No1)
   6.6138e-11 prot_Q9P035 [extracellular] + pmet_HMR_2319 [cytosol] → H2O [cytosol] + trans,cis-2,13-docosadienoyl-CoA [cytosol]
   Genes: HACD3

12. (No1)
   H+ [cytosol] + NADPH [cytosol] + trans,cis-2,13-docosadienoyl-CoA [cytosol] + 0.0016244 prot_Q9NZ01 [extracellular] → (13Z)-docosenoyl-CoA [cytosol] + NADP+ [cytosol]
   Genes: TECR

13. (arm)
   (13Z)-docosenoyl-CoA + H+ + malonyl-CoA → pmet_HMR_2324  (cytosol)
   Genes: ELOVL5 or ELOVL1 or ELOVL7 or ELOVL6 or ELOVL2

14. (No1)
   0.00010288 prot_Q9NYP7 [extracellular] + pmet_HMR_2324 [cytosol] → 3-oxo-cis-15-tetracosaenoyl-CoA [cytosol] + CO2 [cytosol] + CoA [cytosol]
   Genes: ELOVL5

15. (No1)
   3-oxo-cis-15-tetracosaenoyl-CoA [cytosol] + H+ [cytosol] + NADPH [cytosol] + 4.7893e-05 prot_Q53GQ0 [extracellular] → 3(S)-hydroxy-cis-15-tetracosaenoyl-CoA [cytosol] + NADP+ [cytosol]
   Genes: HSD17B12

16. (arm)
   3(S)-hydroxy-cis-15-tetracosaenoyl-CoA → pmet_HMR_2328  (cytosol)
   Genes: HACD3 or HIGD2A or HACD1 or HACD2

17. (No1)
   6.6138e-11 prot_Q9P035 [extracellular] + pmet_HMR_2328 [cytosol] → H2O [cytosol] + trans,cis-2,15-tetracosadienoyl-CoA [cytosol]
   Genes: HACD3

18. (No1)
   H+ [cytosol] + NADPH [cytosol] + trans,cis-2,15-tetracosadienoyl-CoA [cytosol] + 0.0016244 prot_Q9NZ01 [extracellular] → (15Z)-tetracosenoyl-CoA [cytosol] + NADP+ [cytosol]
   Genes: TECR

19. (arm)
   (15Z)-tetracosenoyl-CoA + H+ + malonyl-CoA → pmet_HMR_2332  (cytosol)
   Genes: ELOVL5 or ELOVL1 or ELOVL7 or ELOVL6 or ELOVL2

20. (No1)
   0.00010288 prot_Q9NYP7 [extracellular] + pmet_HMR_2332 [cytosol] → 3-oxo-hexacosenoyl-CoA [cytosol] + CO2 [cytosol] + CoA [cytosol]
   Genes: ELOVL5

21. (No1)
   3-oxo-hexacosenoyl-CoA [cytosol] + H+ [cytosol] + NADPH [cytosol] + 4.7893e-05 prot_Q53GQ0 [extracellular] → 3(S)-hydroxy-hexacosenoyl-CoA [cytosol] + NADP+ [cytosol]
   Genes: HSD17B12

22. (arm)
   3(S)-hydroxy-hexacosenoyl-CoA → pmet_HMR_2336  (cytosol)
   Genes: HACD3 or HIGD2A or HACD1 or HACD2

23. (No1)
   6.6138e-11 prot_Q9P035 [extracellular] + pmet_HMR_2336 [cytosol] → H2O [cytosol] + trans,cis-2,17-hexacosadienoyl-CoA [cytosol]
   Genes: HACD3

24. (No1)
   H+ [cytosol] + NADPH [cytosol] + trans,cis-2,17-hexacosadienoyl-CoA [cytosol] + 0.0016244 prot_Q9NZ01 [extracellular] → hexacosenoyl-CoA [cytosol] + NADP+ [cytosol]
   Genes: TECR

25. (No2)
   6.6138e-11 prot_Q9BW72 [extracellular] + pmet_HMR_2336 [cytosol] → H2O [cytosol] + trans,cis-2,17-hexacosadienoyl-CoA [cytosol]
   Genes: HIGD2A

26. (No3)
   6.6138e-11 prot_B0YJ81 [extracellular] + pmet_HMR_2336 [cytosol] → H2O [cytosol] + trans,cis-2,17-hexacosadienoyl-CoA [cytosol]
   Genes: HACD1

27. (No4)
   6.6138e-11 prot_Q6Y1H2 [extracellular] + pmet_HMR_2336 [cytosol] → H2O [cytosol] + trans,cis-2,17-hexacosadienoyl-CoA [cytosol]
   Genes: HACD2

28. (No2)
   0.00010288 prot_Q9BW60 [extracellular] + pmet_HMR_2332 [cytosol] → 3-oxo-hexacosenoyl-CoA [cytosol] + CO2 [cytosol] + CoA [cytosol]
   Genes: ELOVL1

29. (No3)
   0.00010288 prot_A1L3X0 [extracellular] + pmet_HMR_2332 [cytosol] → 3-oxo-hexacosenoyl-CoA [cytosol] + CO2 [cytosol] + CoA [cytosol]
   Genes: ELOVL7

30. (No4)
   0.00010288 prot_Q9H5J4 [extracellular] + pmet_HMR_2332 [cytosol] → 3-oxo-hexacosenoyl-CoA [cytosol] + CO2 [cytosol] + CoA [cytosol]
   Genes: ELOVL6

31. (No5)
   0.00010288 prot_Q9NXB9 [extracellular] + pmet_HMR_2332 [cytosol] → 3-oxo-hexacosenoyl-CoA [cytosol] + CO2 [cytosol] + CoA [cytosol]
   Genes: ELOVL2

32. (No2)
   6.6138e-11 prot_Q9BW72 [extracellular] + pmet_HMR_2328 [cytosol] → H2O [cytosol] + trans,cis-2,15-tetracosadienoyl-CoA [cytosol]
   Genes: HIGD2A

33. (No3)
   6.6138e-11 prot_B0YJ81 [extracellular] + pmet_HMR_2328 [cytosol] → H2O [cytosol] + trans,cis-2,15-tetracosadienoyl-CoA [cytosol]
   Genes: HACD1

34. (No4)
   6.6138e-11 prot_Q6Y1H2 [extracellular] + pmet_HMR_2328 [cytosol] → H2O [cytosol] + trans,cis-2,15-tetracosadienoyl-CoA [cytosol]
   Genes: HACD2

35. (No2)
   0.00010288 prot_Q9BW60 [extracellular] + pmet_HMR_2324 [cytosol] → 3-oxo-cis-15-tetracosaenoyl-CoA [cytosol] + CO2 [cytosol] + CoA [cytosol]
   Genes: ELOVL1

36. (No3)
   0.00010288 prot_A1L3X0 [extracellular] + pmet_HMR_2324 [cytosol] → 3-oxo-cis-15-tetracosaenoyl-CoA [cytosol] + CO2 [cytosol] + CoA [cytosol]
   Genes: ELOVL7

37. (No4)
   0.00010288 prot_Q9H5J4 [extracellular] + pmet_HMR_2324 [cytosol] → 3-oxo-cis-15-tetracosaenoyl-CoA [cytosol] + CO2 [cytosol] + CoA [cytosol]
   Genes: ELOVL6

38. (No5)
   0.00010288 prot_Q9NXB9 [extracellular] + pmet_HMR_2324 [cytosol] → 3-oxo-cis-15-tetracosaenoyl-CoA [cytosol] + CO2 [cytosol] + CoA [cytosol]
   Genes: ELOVL2

39. (No2)
   6.6138e-11 prot_Q9BW72 [extracellular] + pmet_HMR_2319 [cytosol] → H2O [cytosol] + trans,cis-2,13-docosadienoyl-CoA [cytosol]
   Genes: HIGD2A

40. (No3)
   6.6138e-11 prot_B0YJ81 [extracellular] + pmet_HMR_2319 [cytosol] → H2O [cytosol] + trans,cis-2,13-docosadienoyl-CoA [cytosol]
   Genes: HACD1

41. (No4)
   6.6138e-11 prot_Q6Y1H2 [extracellular] + pmet_HMR_2319 [cytosol] → H2O [cytosol] + trans,cis-2,13-docosadienoyl-CoA [cytosol]
   Genes: HACD2

42. (No2)
   0.00010288 prot_Q9BW60 [extracellular] + pmet_HMR_2315 [cytosol] → 3-oxo-13cis-docosenoyl-CoA [cytosol] + CO2 [cytosol] + CoA [cytosol]
   Genes: ELOVL1

43. (No3)
   0.00010288 prot_A1L3X0 [extracellular] + pmet_HMR_2315 [cytosol] → 3-oxo-13cis-docosenoyl-CoA [cytosol] + CO2 [cytosol] + CoA [cytosol]
   Genes: ELOVL7

44. (No4)
   0.00010288 prot_Q9H5J4 [extracellular] + pmet_HMR_2315 [cytosol] → 3-oxo-13cis-docosenoyl-CoA [cytosol] + CO2 [cytosol] + CoA [cytosol]
   Genes: ELOVL6

45. (No5)
   0.00010288 prot_Q9NXB9 [extracellular] + pmet_HMR_2315 [cytosol] → 3-oxo-13cis-docosenoyl-CoA [cytosol] + CO2 [cytosol] + CoA [cytosol]
   Genes: ELOVL2

46. (No2)
   pmet_HMR_2309 [cytosol] + 6.6138e-11 prot_Q9BW72 [extracellular] → H2O [cytosol] + trans,cis-2,11-eicosadienoyl-CoA [cytosol]
   Genes: HIGD2A

47. (No3)
   6.6138e-11 prot_B0YJ81 [extracellular] + pmet_HMR_2309 [cytosol] → H2O [cytosol] + trans,cis-2,11-eicosadienoyl-CoA [cytosol]
   Genes: HACD1

48. (No4)
   6.6138e-11 prot_Q6Y1H2 [extracellular] + pmet_HMR_2309 [cytosol] → H2O [cytosol] + trans,cis-2,11-eicosadienoyl-CoA [cytosol]
   Genes: HACD2

49. (No2)
   0.00010288 prot_Q9BW60 [extracellular] + pmet_HMR_2305 [cytosol] → 3-oxo-11-cis-eicosenoyl-CoA [cytosol] + CO2 [cytosol] + CoA [cytosol]
   Genes: ELOVL1

50. (No3)
   0.00010288 prot_A1L3X0 [extracellular] + pmet_HMR_2305 [cytosol] → 3-oxo-11-cis-eicosenoyl-CoA [cytosol] + CO2 [cytosol] + CoA [cytosol]
   Genes: ELOVL7

51. (No4)
   0.00010288 prot_Q9H5J4 [extracellular] + pmet_HMR_2305 [cytosol] → 3-oxo-11-cis-eicosenoyl-CoA [cytosol] + CO2 [cytosol] + CoA [cytosol]
   Genes: ELOVL6

52. (No5)
   0.00010288 prot_Q9NXB9 [extracellular] + pmet_HMR_2305 [cytosol] → 3-oxo-11-cis-eicosenoyl-CoA [cytosol] + CO2 [cytosol] + CoA [cytosol]
   Genes: ELOVL2

53. (arm)
   cis-vaccenoyl-CoA + H+ + malonyl-CoA → pmet_HMR_2342  (cytosol)
   Genes: ELOVL5 or ELOVL1 or ELOVL7 or ELOVL6 or ELOVL2

54. (No1)
   0.00010288 prot_Q9NYP7 [extracellular] + pmet_HMR_2342 [cytosol] → 3-oxo-13-cis-eicosenoyl-CoA [cytosol] + CO2 [cytosol] + CoA [cytosol]
   Genes: ELOVL5

55. (No1)
   3-oxo-13-cis-eicosenoyl-CoA [cytosol] + H+ [cytosol] + NADPH [cytosol] + 4.7893e-05 prot_Q53GQ0 [extracellular] → 3(S)-hydroxy-13-cis-eicosenoyl-CoA [cytosol] + NADP+ [cytosol]
   Genes: HSD17B12

56. (arm)
   3(S)-hydroxy-13-cis-eicosenoyl-CoA → pmet_HMR_2344  (cytosol)
   Genes: HACD3 or HIGD2A or HACD1 or HACD2

57. (No1)
   6.6138e-11 prot_Q9P035 [extracellular] + pmet_HMR_2344 [cytosol] → H2O [cytosol] + trans,cis-2,13-eicosadienoyl-CoA [cytosol]
   Genes: HACD3

58. (No1)
   H+ [cytosol] + NADPH [cytosol] + trans,cis-2,13-eicosadienoyl-CoA [cytosol] + 0.0016244 prot_Q9NZ01 [extracellular] → (13Z)-eicosenoyl-CoA [cytosol] + NADP+ [cytosol]
   Genes: TECR

59. (No2)
   6.6138e-11 prot_Q9BW72 [extracellular] + pmet_HMR_2344 [cytosol] → H2O [cytosol] + trans,cis-2,13-eicosadienoyl-CoA [cytosol]
   Genes: HIGD2A

60. (No3)
   6.6138e-11 prot_B0YJ81 [extracellular] + pmet_HMR_2344 [cytosol] → H2O [cytosol] + trans,cis-2,13-eicosadienoyl-CoA [cytosol]
   Genes: HACD1

61. (No4)
   6.6138e-11 prot_Q6Y1H2 [extracellular] + pmet_HMR_2344 [cytosol] → H2O [cytosol] + trans,cis-2,13-eicosadienoyl-CoA [cytosol]
   Genes: HACD2

62. (No2)
   0.00010288 prot_Q9BW60 [extracellular] + pmet_HMR_2342 [cytosol] → 3-oxo-13-cis-eicosenoyl-CoA [cytosol] + CO2 [cytosol] + CoA [cytosol]
   Genes: ELOVL1

63. (No3)
   0.00010288 prot_A1L3X0 [extracellular] + pmet_HMR_2342 [cytosol] → 3-oxo-13-cis-eicosenoyl-CoA [cytosol] + CO2 [cytosol] + CoA [cytosol]
   Genes: ELOVL7

64. (No4)
   0.00010288 prot_Q9H5J4 [extracellular] + pmet_HMR_2342 [cytosol] → 3-oxo-13-cis-eicosenoyl-CoA [cytosol] + CO2 [cytosol] + CoA [cytosol]
   Genes: ELOVL6

65. (No5)
   0.00010288 prot_Q9NXB9 [extracellular] + pmet_HMR_2342 [cytosol] → 3-oxo-13-cis-eicosenoyl-CoA [cytosol] + CO2 [cytosol] + CoA [cytosol]
   Genes: ELOVL2

66. (arm)
   (7Z)-octadecenoyl-CoA + H+ + malonyl-CoA → pmet_HMR_2347  (cytosol)
   Genes: ELOVL5 or ELOVL1 or ELOVL7 or ELOVL6 or ELOVL2

67. (No1)
   0.00010288 prot_Q9NYP7 [extracellular] + pmet_HMR_2347 [cytosol] → 3-oxo-9-cis-eicosenoyl-CoA [cytosol] + CO2 [cytosol] + CoA [cytosol]
   Genes: ELOVL5

68. (No1)
   3-oxo-9-cis-eicosenoyl-CoA [cytosol] + H+ [cytosol] + NADPH [cytosol] + 4.7893e-05 prot_Q53GQ0 [extracellular] → 3(S)-hydroxy-9-cis-eicosenoyl-CoA [cytosol] + NADP+ [cytosol]
   Genes: HSD17B12

69. (arm)
   3(S)-hydroxy-9-cis-eicosenoyl-CoA → pmet_HMR_2349  (cytosol)
   Genes: HACD3 or HIGD2A or HACD1 or HACD2

70. (No1)
   6.6138e-11 prot_Q9P035 [extracellular] + pmet_HMR_2349 [cytosol] → H2O [cytosol] + trans,cis-2,9-eicosadienoyl-CoA [cytosol]
   Genes: HACD3

71. (No1)
   H+ [cytosol] + NADPH [cytosol] + trans,cis-2,9-eicosadienoyl-CoA [cytosol] + 0.0016244 prot_Q9NZ01 [extracellular] → 9-eicosenoyl-CoA [cytosol] + NADP+ [cytosol]
   Genes: TECR

72. (arm)
   9-eicosenoyl-CoA + H+ + malonyl-CoA → pmet_HMR_2353  (cytosol)
   Genes: ELOVL5 or ELOVL1 or ELOVL7 or ELOVL6 or ELOVL2

73. (No1)
   0.00010288 prot_Q9NYP7 [extracellular] + pmet_HMR_2353 [cytosol] → 3-oxo-11cis-docosenoyl-CoA [cytosol] + CO2 [cytosol] + CoA [cytosol]
   Genes: ELOVL5

74. (No1)
   3-oxo-11cis-docosenoyl-CoA [cytosol] + H+ [cytosol] + NADPH [cytosol] + 4.7893e-05 prot_Q53GQ0 [extracellular] → 3(S)-hydroxy-11-cis-docosenoyl-CoA [cytosol] + NADP+ [cytosol]
   Genes: HSD17B12

75. (arm)
   3(S)-hydroxy-11-cis-docosenoyl-CoA → pmet_HMR_2355  (cytosol)
   Genes: HACD3 or HIGD2A or HACD1 or HACD2

76. (No1)
   6.6138e-11 prot_Q9P035 [extracellular] + pmet_HMR_2355 [cytosol] → H2O [cytosol] + trans,cis-2,11-docosadienoyl-CoA [cytosol]
   Genes: HACD3

77. (No1)
   H+ [cytosol] + NADPH [cytosol] + trans,cis-2,11-docosadienoyl-CoA [cytosol] + 0.0016244 prot_Q9NZ01 [extracellular] → (11Z)-docosenoyl-CoA [cytosol] + NADP+ [cytosol]
   Genes: TECR

78. (No2)
   6.6138e-11 prot_Q9BW72 [extracellular] + pmet_HMR_2355 [cytosol] → H2O [cytosol] + trans,cis-2,11-docosadienoyl-CoA [cytosol]
   Genes: HIGD2A

79. (No3)
   6.6138e-11 prot_B0YJ81 [extracellular] + pmet_HMR_2355 [cytosol] → H2O [cytosol] + trans,cis-2,11-docosadienoyl-CoA [cytosol]
   Genes: HACD1

80. (No4)
   6.6138e-11 prot_Q6Y1H2 [extracellular] + pmet_HMR_2355 [cytosol] → H2O [cytosol] + trans,cis-2,11-docosadienoyl-CoA [cytosol]
   Genes: HACD2

81. (No2)
   0.00010288 prot_Q9BW60 [extracellular] + pmet_HMR_2353 [cytosol] → 3-oxo-11cis-docosenoyl-CoA [cytosol] + CO2 [cytosol] + CoA [cytosol]
   Genes: ELOVL1

82. (No3)
   0.00010288 prot_A1L3X0 [extracellular] + pmet_HMR_2353 [cytosol] → 3-oxo-11cis-docosenoyl-CoA [cytosol] + CO2 [cytosol] + CoA [cytosol]
   Genes: ELOVL7

83. (No4)
   0.00010288 prot_Q9H5J4 [extracellular] + pmet_HMR_2353 [cytosol] → 3-oxo-11cis-docosenoyl-CoA [cytosol] + CO2 [cytosol] + CoA [cytosol]
   Genes: ELOVL6

84. (No5)
   0.00010288 prot_Q9NXB9 [extracellular] + pmet_HMR_2353 [cytosol] → 3-oxo-11cis-docosenoyl-CoA [cytosol] + CO2 [cytosol] + CoA [cytosol]
   Genes: ELOVL2

85. (No2)
   6.6138e-11 prot_Q9BW72 [extracellular] + pmet_HMR_2349 [cytosol] → H2O [cytosol] + trans,cis-2,9-eicosadienoyl-CoA [cytosol]
   Genes: HIGD2A

86. (No3)
   6.6138e-11 prot_B0YJ81 [extracellular] + pmet_HMR_2349 [cytosol] → H2O [cytosol] + trans,cis-2,9-eicosadienoyl-CoA [cytosol]
   Genes: HACD1

87. (No4)
   6.6138e-11 prot_Q6Y1H2 [extracellular] + pmet_HMR_2349 [cytosol] → H2O [cytosol] + trans,cis-2,9-eicosadienoyl-CoA [cytosol]
   Genes: HACD2

88. (No2)
   0.00010288 prot_Q9BW60 [extracellular] + pmet_HMR_2347 [cytosol] → 3-oxo-9-cis-eicosenoyl-CoA [cytosol] + CO2 [cytosol] + CoA [cytosol]
   Genes: ELOVL1

89. (No3)
   0.00010288 prot_A1L3X0 [extracellular] + pmet_HMR_2347 [cytosol] → 3-oxo-9-cis-eicosenoyl-CoA [cytosol] + CO2 [cytosol] + CoA [cytosol]
   Genes: ELOVL7

90. (No4)
   0.00010288 prot_Q9H5J4 [extracellular] + pmet_HMR_2347 [cytosol] → 3-oxo-9-cis-eicosenoyl-CoA [cytosol] + CO2 [cytosol] + CoA [cytosol]
   Genes: ELOVL6

91. (No5)
   0.00010288 prot_Q9NXB9 [extracellular] + pmet_HMR_2347 [cytosol] → 3-oxo-9-cis-eicosenoyl-CoA [cytosol] + CO2 [cytosol] + CoA [cytosol]
   Genes: ELOVL2

92. (arm)
   (6Z,9Z)-octadecadienoyl-CoA + H+ + malonyl-CoA → pmet_HMR_2361  (cytosol)
   Genes: ELOVL5 or ELOVL1 or ELOVL7 or ELOVL6 or ELOVL2

93. (No1)
   0.00010288 prot_Q9NYP7 [extracellular] + pmet_HMR_2361 [cytosol] → 3-oxo-eicosadienoyl-CoA [cytosol] + CO2 [cytosol] + CoA [cytosol]
   Genes: ELOVL5

94. (No1)
   3-oxo-eicosadienoyl-CoA [cytosol] + H+ [cytosol] + NADPH [cytosol] + 4.7893e-05 prot_Q53GQ0 [extracellular] → 3(S)-hydroxy-3-oxo-eicosadienoyl-CoA [cytosol] + NADP+ [cytosol]
   Genes: HSD17B12

95. (arm)
   3(S)-hydroxy-3-oxo-eicosadienoyl-CoA → pmet_HMR_2363  (cytosol)
   Genes: HACD3 or HIGD2A or HACD1 or HACD2

96. (No1)
   6.6138e-11 prot_Q9P035 [extracellular] + pmet_HMR_2363 [cytosol] → H2O [cytosol] + trans,cis-2,8,11-eicosatrienoyl-CoA [cytosol]
   Genes: HACD3

97. (No1)
   H+ [cytosol] + NADPH [cytosol] + trans,cis-2,8,11-eicosatrienoyl-CoA [cytosol] + 0.0016244 prot_Q9NZ01 [extracellular] → (8Z,11Z)-eicosadienoyl-CoA [cytosol] + NADP+ [cytosol]
   Genes: TECR

98. (No2)
   6.6138e-11 prot_Q9BW72 [extracellular] + pmet_HMR_2363 [cytosol] → H2O [cytosol] + trans,cis-2,8,11-eicosatrienoyl-CoA [cytosol]
   Genes: HIGD2A

99. (No3)
   6.6138e-11 prot_B0YJ81 [extracellular] + pmet_HMR_2363 [cytosol] → H2O [cytosol] + trans,cis-2,8,11-eicosatrienoyl-CoA [cytosol]
   Genes: HACD1

100. (No4)
   6.6138e-11 prot_Q6Y1H2 [extracellular] + pmet_HMR_2363 [cytosol] → H2O [cytosol] + trans,cis-2,8,11-eicosatrienoyl-CoA [cytosol]
   Genes: HACD2

101. (No2)
   0.00010288 prot_Q9BW60 [extracellular] + pmet_HMR_2361 [cytosol] → 3-oxo-eicosadienoyl-CoA [cytosol] + CO2 [cytosol] + CoA [cytosol]
   Genes: ELOVL1

102. (No3)
   0.00010288 prot_A1L3X0 [extracellular] + pmet_HMR_2361 [cytosol] → 3-oxo-eicosadienoyl-CoA [cytosol] + CO2 [cytosol] + CoA [cytosol]
   Genes: ELOVL7

103. (No4)
   0.00010288 prot_Q9H5J4 [extracellular] + pmet_HMR_2361 [cytosol] → 3-oxo-eicosadienoyl-CoA [cytosol] + CO2 [cytosol] + CoA [cytosol]
   Genes: ELOVL6

104. (No5)
   0.00010288 prot_Q9NXB9 [extracellular] + pmet_HMR_2361 [cytosol] → 3-oxo-eicosadienoyl-CoA [cytosol] + CO2 [cytosol] + CoA [cytosol]
   Genes: ELOVL2